One subsystem of Path2Models BMID000000141738, a genome-scale metabolic model of Xanthomonas axonopodis pv. citri (strain 306): 55 reactions and 73 genes.
The model assigns no subsystems; reactions are grouped by the KEGG pathway of their KEGG reaction, so a group may be only a fragment of its pathway. Arrows are two-way because the pipeline did not curate directions.

1. 2-(Nomega-L-arginino)succinate arginine-lyase (fumarate-forming), EC 4.3.2.1
   L-argininium(1+) + fumarate(2-) <-> (N(omega)-L-arginino)succinate(1-)  (intracellular)
   Genes: XAC2345 or MetaCyc_GH55_2345_MONOMER
   KEGG R01086

2. L-Citrulline:L-aspartate ligase (AMP-forming), EC 6.3.4.5
   H(+) + diphosphate(3-) + AMP + (N(omega)-L-arginino)succinate(1-) <-> L-citrulline zwitterion + ATP + L-aspartate(1-)  (intracellular)
   Genes: XAC2351 or MetaCyc_GH55_2351_MONOMER
   KEGG R01954

3. N-acetyl-L-citrulline amidohydrolase, EC 3.5.1.16, 3.5.1.-
   H2O + N-acetyl-L-citrullinate <-> L-citrulline zwitterion + acetate  (intracellular)
   Genes: XAC2349 or MetaCyc_GH55_2349_MONOMER
   KEGG R09107

4. N2-Acetyl-L-ornithine amidohydrolase, EC 3.5.1.14, 3.5.1.16
   H2O + N(2)-acetyl-L-ornithine zwitterion <-> L-ornithinium(1+) + acetate  (intracellular)
   Genes: XAC2349 or MetaCyc_GH55_2349_MONOMER
   KEGG R00669

5. L-Arginine amidinohydrolase, EC 3.5.3.1
   H2O + L-argininium(1+) <-> L-ornithinium(1+) + urea  (intracellular)
   Genes: XAC4009 or MetaCyc_GH55_4009_MONOMER
   KEGG R00551

6. N2-Acetyl-L-ornithine:L-glutamate N-acetyltransferase, EC 2.3.1.35
   L-ornithinium(1+) + N-acetyl-L-glutamate(2-) <-> N(2)-acetyl-L-ornithine zwitterion + L-glutamate  (intracellular)
   Genes: XAC2349
   KEGG R02282

7. N2-Acetyl-L-ornithine:2-oxoglutarate aminotransferase, EC 2.6.1.11
   2-oxoglutarate + N(2)-acetyl-L-ornithine zwitterion <-> 2-acetamido-5-oxopentanoate + L-glutamate  (intracellular)
   Genes: XAC3429 or MetaCyc_GH55_3429_MONOMER
   KEGG R02283

8. N-acetyl-L-glutamate-5-semialdehyde:NADP+ 5-oxidoreductase (phosphrylating), EC 1.2.1.38
   H(+) + N-acetyl-L-gamma-glutamyl phosphate(3-) + NADPH <-> 2-acetamido-5-oxopentanoate + NADP(+) + phosphate  (intracellular)
   Genes: XAC2346 or MetaCyc_GH55_2346_MONOMER
   KEGG R03443

9. (S)-1-pyrroline-5-carboxylate:NADP+ oxidoreductase, EC 1.5.1.12
   2 H2O + (S)-1-pyrroline-5-carboxylate + NADP(+) <-> H(+) + NADPH + L-glutamate  (intracellular)
   Genes: XAC3890 or MetaCyc_GH55_3890_MONOMER
   KEGG R00708

10. L-glutamate:NAD+ oxidoreductase (deaminating), EC 1.4.1.2, 1.4.1.3, 1.4.1.4
   H2O + NAD(+) + L-glutamate <-> H(+) + NADH(2-) + NH4(+) + 2-oxoglutarate  (intracellular)
   Genes: XAC2496 or XAC0032 or XAC0033
   KEGG R00243

11. L-Proline,2-oxoglutarate:oxygen oxidoreductase (4-hydroxylating), EC 1.14.11.-, 1.14.11.2, 1.14.11.29
   CO(2) + succinate(2-) + trans-4-hydroxy-L-proline zwitterion <-> L-proline + 2-oxoglutarate + dioxygen  (intracellular)
   Genes: XAC0691
   KEGG R01252

12. L-Glutamate:NADP+ oxidoreductase (deaminating), EC 1.4.1.13, 1.4.1.2, 1.4.1.3, 1.4.1.4
   H2O + NADP(+) + L-glutamate <-> H(+) + NH4(+) + 2-oxoglutarate + NADPH  (intracellular)
   Genes: XAC0032 or XAC0033 or XAC2496 or MetaCyc_GH55_32_MONOMER or MetaCyc_GH55_33_MONOMER
   KEGG R00248

13. N2-succinyl-L-ornithine:2-oxoglutarate 5-aminotransferase, EC 2.6.1.81
   N(2)-succinyl-L-ornithinate(1-) + 2-oxoglutarate <-> N-succinyl-L-glutamic 5-semialdehyde(2-) + L-glutamate  (intracellular)
   Genes: MetaCyc_GH55_3429_MONOMER
   KEGG R04217

14. L-Glutamate:ammonia ligase (ADP-forming), EC 6.3.1.2
   H(+) + L-glutamine zwitterion + ADP + phosphate <-> NH4(+) + ATP + L-glutamate  (intracellular)
   Genes: XAC0204 or XAC2478 or XAC2480 or MetaCyc_GH55_204_MONOMER or MetaCyc_GH55_550_MONOMER or MetaCyc_GH55_2478_MONOMER or MetaCyc_GH55_2480_MONOMER
   KEGG R00253

15. (S)-1-pyrroline-5-carboxylate:NAD+ oxidoreductase, EC 1.5.1.-, 1.5.1.12
   2 H2O + (S)-1-pyrroline-5-carboxylate + NAD(+) <-> H(+) + NADH(2-) + L-glutamate  (intracellular)
   Genes: XAC3890
   KEGG R00707

16. L-Glutamate 5-semialdehyde:NAD+ oxidoreductase, EC 1.5.1.12
   H2O + L-glutamic 5-semialdehyde zwitterion + NAD(+) <-> 2 H(+) + NADH(2-) + L-glutamate  (intracellular)
   Genes: XAC3890
   KEGG R00245

17. ATP:L-glutamate 5-phosphotransferase, EC 2.7.2.11
   ATP + L-glutamate <-> L-gamma-glutamyl phosphate(2-) + ADP  (intracellular)
   Genes: XAC2343 or MetaCyc_GH55_2343_MONOMER
   KEGG R00239

18. L-glutamate-5-semialdehyde:NADP+ 5-oxidoreductase (phosphorylating), EC 1.2.1.41
   H(+) + L-gamma-glutamyl phosphate(2-) + NADPH <-> L-glutamic 5-semialdehyde zwitterion + NADP(+) + phosphate  (intracellular)
   Genes: XAC2342 or MetaCyc_GH55_2342_MONOMER
   KEGG R03313

19. R03314
   H(+) + H2O + (S)-1-pyrroline-5-carboxylate <-> L-glutamic 5-semialdehyde zwitterion  (intracellular)
   KEGG R03314

20. L-Proline:NADP+ 5-oxidoreductase, EC 1.5.1.2
   2 H(+) + (S)-1-pyrroline-5-carboxylate + NADPH <-> L-proline + NADP(+)  (intracellular)
   Genes: XAC2926 or XAC3890 or MetaCyc_GH55_2926_MONOMER
   KEGG R01251

21. trans-4-Hydroxy-L-proline:NADP+ 5-oxidoreductase, EC 1.5.1.12, 1.5.1.2
   H(+) + H(+) + NADPH + 1-pyrroline-3-hydroxy-5-carboxylate <-> NADP(+) + trans-4-hydroxy-L-proline zwitterion  (intracellular)
   Genes: XAC2926
   KEGG R03293

22. trans-4-Hydroxy-L-proline:NAD+ 5-oxidoreductase, EC 1.5.1.12, 1.5.1.2
   H(+) + H(+) + NADH(2-) + 1-pyrroline-3-hydroxy-5-carboxylate <-> NAD(+) + trans-4-hydroxy-L-proline zwitterion  (intracellular)
   Genes: XAC2926
   KEGG R03291

23. trans-4-Hydroxy-L-proline:(acceptor) oxidoreductase, EC 1.5.-.-, 1.5.1.12, 1.5.99.8
   H(+) + FADH2 + 1-pyrroline-3-hydroxy-5-carboxylate <-> trans-4-hydroxy-L-proline zwitterion + FAD  (intracellular)
   Genes: XAC2926
   KEGG R03295

24. L-Proline:NAD+ 5-oxidoreductase, EC 1.5.1.2, 1.5.99.8
   H(+) + H(+) + NADH(2-) + (S)-1-pyrroline-5-carboxylate <-> L-proline + NAD(+)  (intracellular)
   Genes: XAC2926 or XAC3890
   KEGG R01248

25. L-1-Pyrroline-3-hydroxy-5-carboxylate:NAD+ oxidoreductase, EC 1.5.1.-, 1.5.1.12
   2 H2O + NAD(+) + 1-pyrroline-3-hydroxy-5-carboxylate <-> H(+) + NADH(2-) + 4-hydroxy-L-glutamate(1-)  (intracellular)
   Genes: XAC3890 or MetaCyc_GH55_3890_MONOMER
   KEGG R04444

26. L-1-Pyrroline-3-hydroxy-5-carboxylate:NADP+ oxidoreductase, EC 1.5.1.12
   2 H2O + NADP(+) + 1-pyrroline-3-hydroxy-5-carboxylate <-> H(+) + 4-hydroxy-L-glutamate(1-) + NADPH  (intracellular)
   Genes: XAC3890
   KEGG R04445

27. L-erythro-4-Hydroxyglutamate:NAD+ oxidoreductase, EC 1.5.1.12, 1.5.99.8
   H2O + L-4-hydroxyglutamate semialdehyde + NAD(+) <-> 2 H(+) + NADH(2-) + 4-hydroxy-L-glutamate(1-)  (intracellular)
   Genes: XAC3890
   KEGG R05051

28. 4-aminobutanal:NAD+ 1-oxidoreductase, EC 1.2.1.-, 1.2.1.19, 1.2.1.3
   H2O + 4-ammoniobutanal + NAD(+) <-> 2 H(+) + NADH(2-) + 4-aminobutanoate  (intracellular)
   Genes: XAC0129 or XAC0882 or XAC1808 or XAC4238
   KEGG R02549

29. 4-Aminobutyraldehyde:NAD+ oxidoreductase, EC 1.2.1.3
   H2O + 4-ammoniobutanal + NADP(+) <-> 2 H(+) + 4-aminobutanoate + NADPH  (intracellular)
   Genes: XAC0129 or XAC0882 or XAC1808 or XAC4238
   KEGG R01986

30. N4-Acetylaminobutanal:NAD+ oxidoreductase, EC 1.2.1.3
   2 H(+) + NADH(2-) + 4-acetamidobutanoate <-> 4-acetamidobutanal + H2O + NAD(+)  (intracellular)
   Genes: XAC0129 or XAC0882 or XAC1808 or XAC4238 or MetaCyc_GH55_882_MONOMER or MetaCyc_GH55_1808_MONOMER or MetaCyc_GH55_4238_MONOMER
   KEGG R05050

31. N-Acetylputrescine:oxygen oxidoreductase(deaminating)(flavin-containing), EC 1.4.3.4
   H(+) + NH4(+) + 4-acetamidobutanal + hydrogen peroxide <-> H(+) + N-acetylputrescinium + H2O + dioxygen  (intracellular)
   Genes: XAC3426
   KEGG R04025

32. R07415, EC 1.4.3.-
   gamma-L-glutamylputrescinium(1+) + H2O + dioxygen <-> gamma-glutamyl-gamma-aminobutyraldehyde + NH4(+) + hydrogen peroxide  (intracellular)
   Genes: XAC2481
   KEGG R07415

33. 4-Guanidinobutanamide amidohydrolase, EC 3.5.1.4
   H2O + 4-guanidiniumylbutanamide(1+) <-> 4-guanidinobutanoic acid zwitterion + NH4(+)  (intracellular)
   Genes: XAC1002 or MetaCyc_GH55_3002_MONOMER or MetaCyc_GH55_306_MONOMER or MetaCyc_GH55_1002_MONOMER or MetaCyc_GH55_4327_MONOMER
   KEGG R03180

34. N-Carbamoylputrescine amidohydrolase, EC 3.5.1.53
   2 H(+) + N-carbamoylputrescinium(1+) + H2O <-> putrescine + CO(2) + NH4(+)  (intracellular)
   Genes: XAC2303
   KEGG R01152

35. S-adenosyl-L-methionine carboxy-lyase [(5-deoxy-5-adenosyl)(3-aminopropyl)methylsulfonium-forming], EC 4.1.1.50
   H(+) + S-adenosyl-L-methionine <-> CO(2) + S-adenosylmethioninaminium  (intracellular)
   Genes: XAC0484 or MetaCyc_GH55_484_MONOMER
   KEGG R00178

36. S-adenosylmethioninamine:putrescine 3-aminopropyltransferase, EC 2.5.1.16
   H(+) + spermidine(3+) + 5'-S-methyl-5'-thioadenosine <-> putrescine + S-adenosylmethioninaminium  (intracellular)
   Genes: XAC3924 or MetaCyc_GH55_3924_MONOMER
   KEGG R01920

37. S-adenosylmethioninamine:spermidine 3-aminopropyltransferase, EC 2.5.1.16, 2.5.1.22
   H(+) + 5'-S-methyl-5'-thioadenosine + spermine(4+) <-> spermidine(3+) + S-adenosylmethioninaminium  (intracellular)
   Genes: XAC3924
   KEGG R02869

38. putrescine:pyruvate aminotransferase, EC 2.6.1.-
   putrescine + pyruvate <-> L-alanine zwitterion + 4-ammoniobutanal  (intracellular)
   Genes: XAC2477
   KEGG R08714

39. L-arginine carboxy-lyase (agmatine-forming), EC 4.1.1.19
   H(+) + L-argininium(1+) <-> CO(2) + agmatinium(2+)  (intracellular)
   Genes: XAC3923 or MetaCyc_GH55_3923_MONOMER
   KEGG R00566

40. urea-1-carboxylate amidohydrolase, EC 3.5.1.54
   3 H(+) + urea-1-carboxylate + H2O <-> 2 CO(2) + 2 NH4(+)  (intracellular)
   Genes: XAC4327 or MetaCyc_GH55_4326_MONOMER
   KEGG R00005

41. N2-succinyl-L-arginine iminohydrolase (decarboxylating), EC 2.6.1.69, 3.5.3.23
   2 H(+) + N(2)-(3-carboxylatopropionyl)-L-arginine(1-) + 2 H2O <-> N(2)-succinyl-L-ornithinate(1-) + CO(2) + 2 NH4(+)  (intracellular)
   KEGG R04189

42. Creatinine iminohydrolase, EC 3.5.4.1, 3.5.4.21
   H(+) + creatinine + H2O <-> NH4(+) + N-methylhydantoin  (intracellular)
   Genes: XAC0639
   KEGG R02922

43. L-Glutamine amidohydrolase, EC 1.4.1.13, 1.4.7.1, 3.5.1.2, 3.5.1.38, 4.3.3.6, 6.3.5.4, 6.3.5.5
   H2O + L-glutamine zwitterion <-> NH4(+) + L-glutamate  (intracellular)
   Genes: XAC0204 or XAC2478 or XAC2480 or MetaCyc_GH55_51_MONOMER or MetaCyc_GH55_1433_MONOMER or MetaCyc_GH55_1475_MONOMER or MetaCyc_GH55_32_MONOMER or MetaCyc_GH55_33_MONOMER or MetaCyc_GH55_1861_MONOMER or MetaCyc_GH55_1862_MONOMER
   KEGG R00256

44. N-succinyl-L-glutamate amidohydrolase, EC 3.5.1.96
   succinate(2-) + L-glutamate <-> N-(3-carboxylatopropanoyl)-L-glutamate(3-) + H2O  (intracellular)
   KEGG R00411

45. N-succinyl-L-glutamate 5-semialdehyde:NAD+ oxidoreductase, EC 1.2.1.71
   2 H(+) + NADH(2-) + N-(3-carboxylatopropanoyl)-L-glutamate(3-) <-> N-succinyl-L-glutamic 5-semialdehyde(2-) + H2O + NAD(+)  (intracellular)
   Genes: MetaCyc_GH55_882_MONOMER or MetaCyc_GH55_1808_MONOMER or MetaCyc_GH55_4238_MONOMER
   KEGG R05049

46. acetyl-CoA:L-glutamate N-acetyltransferase, EC 2.1.4.1, 2.3.1.1
   H(+) + CoA + N-acetyl-L-glutamate(2-) <-> acetyl-CoA(4-) + L-glutamate  (intracellular)
   Genes: MetaCyc_GH55_2347_MONOMER
   KEGG R00259

47. L-ornithine ammonia-lyase (cyclizing; L-proline-forming), EC 4.3.1.12
   L-ornithinium(1+) <-> L-proline + NH4(+)  (intracellular)
   KEGG R00671

48. L-proline:(acceptor) oxidoreductase, EC 1.5.99.8
   H(+) + AH2 + (S)-1-pyrroline-5-carboxylate <-> L-proline + an oxidized electron acceptor  (intracellular)
   Genes: XAC3890 or XAC2926
   KEGG R01253

49. R00135, EC 3.4.11.5
   H2O + a peptide <-> L-proline + a peptide  (intracellular)
   Genes: XAC0909 or XAC2987
   KEGG R00135

50. proline racemase, EC 5.1.1.4
   D-proline zwitterion <-> L-proline  (intracellular)
   Genes: XAC2550
   KEGG R01255

51. carbamoyl-phosphate:N2-acetyl-L-ornithine carbamoyltransferase, EC 2.1.3.9
   H(+) + N-acetyl-L-citrullinate + phosphate <-> carbamoyl phosphate(2-) + N(2)-acetyl-L-ornithine zwitterion  (intracellular)
   Genes: XAC2352 or MetaCyc_GH55_2352_MONOMER
   KEGG R07245

52. Carbamoyl-phosphate:L-ornithine carbamoyltransferase, EC 2.1.3.3
   H(+) + L-citrulline zwitterion + phosphate <-> L-ornithinium(1+) + carbamoyl phosphate(2-)  (intracellular)
   Genes: MetaCyc_GH55_2352_MONOMER
   KEGG R01398

53. Urea:carbon-dioxide ligase (ADP-forming), EC 6.3.4.6
   H(+) + urea-1-carboxylate + ADP + phosphate <-> urea + ATP + bicarbonate  (intracellular)
   Genes: XAC4326
   KEGG R00774

54. ATP:N-acetyl-L-glutamate 5-phosphotransferase, EC 2.7.2.8
   ATP + N-acetyl-L-glutamate(2-) <-> N-acetyl-L-gamma-glutamyl phosphate(3-) + ADP  (intracellular)
   Genes: XAC2348 or MetaCyc_GH55_2348_MONOMER
   KEGG R02649

55. D-4-Hydroxy-2-oxoglutarate glyoxylate-lyase, EC 4.1.1.3, 4.1.2.14, 4.1.3.16
   pyruvate + glyoxylate <-> D-4-hydroxy-2-oxoglutarate  (intracellular)
   Genes: XAC2067
   KEGG R00471

Genes: XAC2351, MetaCyc_GH55_2351_MONOMER, XAC2345, MetaCyc_GH55_2345_MONOMER, XAC2496, XAC0032, XAC0033, XAC0204, XAC2478, XAC2480, MetaCyc_GH55_204_MONOMER, MetaCyc_GH55_550_MONOMER, MetaCyc_GH55_2478_MONOMER, MetaCyc_GH55_2480_MONOMER, XAC3890, MetaCyc_GH55_3890_MONOMER, XAC3924, MetaCyc_GH55_3924_MONOMER, XAC0484, MetaCyc_GH55_484_MONOMER, XAC4009, MetaCyc_GH55_4009_MONOMER, XAC2348, MetaCyc_GH55_2348_MONOMER, XAC2346, MetaCyc_GH55_2346_MONOMER, XAC3429, MetaCyc_GH55_3429_MONOMER, XAC2349, MetaCyc_GH55_2349_MONOMER, XAC2926, MetaCyc_GH55_2926_MONOMER, XAC0909, XAC2987, XAC0691, XAC2550, XAC2067, XAC1002, MetaCyc_GH55_3002_MONOMER, MetaCyc_GH55_306_MONOMER, MetaCyc_GH55_1002_MONOMER, MetaCyc_GH55_4327_MONOMER, XAC3923, MetaCyc_GH55_3923_MONOMER, XAC2303, XAC2343, MetaCyc_GH55_2343_MONOMER, XAC2342, MetaCyc_GH55_2342_MONOMER, XAC2481, XAC2477, XAC0129, XAC0882, XAC1808, XAC4238, XAC3426, MetaCyc_GH55_882_MONOMER, MetaCyc_GH55_1808_MONOMER, MetaCyc_GH55_4238_MONOMER, XAC4326, XAC4327, MetaCyc_GH55_4326_MONOMER, XAC0639, XAC2352, MetaCyc_GH55_2352_MONOMER, MetaCyc_GH55_51_MONOMER, MetaCyc_GH55_1433_MONOMER, MetaCyc_GH55_1475_MONOMER, MetaCyc_GH55_32_MONOMER, MetaCyc_GH55_33_MONOMER, MetaCyc_GH55_1861_MONOMER, MetaCyc_GH55_1862_MONOMER, MetaCyc_GH55_2347_MONOMER

Subsystem: Arginine and proline metabolism